# Cardiolipin Biosynthesis CL(12:0/i-13:0/i-14:0/a-25:0) (SMP0193399)

Organism: Homo sapiens
Category: Metabolite Pathway / Metabolic

## Reactions among these elements
1. Dihydroxyacetone phosphate + NADH => Glycerol 3-phosphate + NAD; enzyme: Glycerol-3-phosphate dehydrogenase [NAD(+)], cytoplasmic (GPD1)
2. Lauroyl-CoA + Glycerol 3-phosphate => Coenzyme A + LysoPA(12:0/0:0); enzyme: Glycerol-3-phosphate acyltransferase (GPAM), glycerol-3-phosphate acyltransferase

## Proteins
Glycerol-3-phosphate dehydrogenase [NAD(+)], cytoplasmic (GPD1, P21695); 1-Acyl-sn-glycerol-3-phosphate acyltransferase epsilon (AGPAT5, Q9NUQ2); Phosphatidate cytidylyltransferase 2 (CDS2, O95674); CDP-diacylglycerol--glycerol-3-phosphate 3-phosphatidyltransferase, mitochondrial (PGS1, Q32NB8); Phosphatidylglycerophosphatase and protein-tyrosine phosphatase 1 (PTPMT1, Q8WUK0); Cardiolipin synthase (CRLS1, Q9UJA2); Glycerol-3-phosphate acyltransferase

## Genes in the diagram
GPAM

## Metabolites
CDP-DG(i-14:0/a-25:0); Coenzyme A; Cytidine monophosphate; Cytidine triphosphate; Dihydroxyacetone phosphate; Glycerol 3-phosphate; Hydrogen Ion; Isotridecanoyl-CoA; Lauroyl-CoA; LysoPA(12:0/0:0); NAD; NADH; PG(16:0/16:0); Phosphate; Pyrophosphate; Water

## Description
Cardiolipin (CL) is an important component of the inner mitochondrial membrane where it constitutes about 20% of the total lipid composition. It is essential for the optimal function of numerous enzymes that are involved in mitochondrial energy metabolism (Wikipedia). Cardiolipin biosynthesis occurs mainly in the mitochondria, but there also exists an alternative synthesis route for CDP-diacylglycerol that takes place in the endoplasmic reticulum. This second route may supplement this pathway. All membrane-localized enzymes are coloured dark green in the image. First, dihydroxyacetone phosphate (or glycerone phosphate) from glycolysis is used by the cytosolic enzyme glycerol-3-phosphate dehydrogenase [NAD(+)] to synthesize sn-glycerol 3-phosphate. Second, the mitochondrial outer membrane enzyme glycerol-3-phosphate acyltransferase esterifies an acyl-group to the sn-1 position of sn-glycerol 3-phosphate to form 1-acyl-sn-glycerol 3-phosphate (lysophosphatidic acid or LPA). Third, the enzyme 1-acyl-sn-glycerol-3-phosphate acyltransferase converts LPA into phosphatidic acid (PA or 1,2-diacyl-sn-glycerol 3-phosphate) by esterifying an acyl-group to the sn-2 position of the glycerol backbone. PA is then transferred to the inner mitochondrial membrane to continue cardiolipin synthesis. Fourth, magnesium-dependent phosphatidate cytidylyltransferase catalyzes the conversion of PA into CDP-diacylglycerol. Fifth, CDP-diacylglycerol--glycerol-3-phosphate 3-phosphatidyltransferase synthesizes phosphatidylglycerophosphate (PGP). Sixth, phosphatidylglycerophosphatase and protein-tyrosine phosphatase dephosphorylates PGP to form phosphatidylglycerol (PG). Last, cardiolipin synthase catalyzes the synthesis of cardiolipin by transferring a phosphatidyl group from a second CDP-diacylglycerol to PG. It requires a divalent metal cation cofactor.

## References
PMID 16678169, PMID 21173190, PMID 22409430, PMID 16460752, PMID 24549054, PMID 7772607, PMID 14702039, PMID 17974005